One subsystem of B_uniformis (behzadk/ParaGEM), a genome-scale metabolic model of an organism or community that the file does not name: 13 reactions and 6 genes.
The model file names no subsystems; reactions are grouped by the subsystem or pathway that their identifiers have in BiGG, VMH, KEGG or MetaCyc, so a group may be only a fragment of its pathway.

reaction | equation | compartment | EC | gene rule | PMID
N-Acetylneuraminate pyruvate-lyase | N-Acetyl-D-mannosamine + H2O + Phosphoenolpyruvate -> N-Acetylneuraminate + Phosphate | cytosol | 2.5.1.56 | EDO54231_1 | -
Murein D,D-carboxypeptidase (murein5p3p) (periplasm) | H2O + Two linked disacharide pentapeptide and tripeptide murein units (uncrosslinked, middle of chain) -> D-Alanine + Two linked disacharide tetrapeptide and tripeptide murein units (uncrosslinked, middle of chain) | periplasm | 3.4.16.4 | EDO55839_1 | -
Murein L,D-carboxypeptidase (murein4p3p) (periplasm) | H2O + Two linked disacharide tetrapeptide and tripeptide murein units (uncrosslinked, middle of chain) -> D-Alanine + Two linked disacharide tripeptide murein units (uncrosslinked, middle of chain) | periplasm | 3.4.17.13 | - | -
Murein polymerizing transglycosylase | 2 Undecaprenyl-diphospho-N-acetylmuramoyl-(N-acetylglucosamine)-L-ala-D-glu-meso-2,6-diaminopimeloyl-D-ala-D-ala [cytosol] -> 2 H+ [cytosol] + 2 Undecaprenyl diphosphate [cytosol] + Two linked disacharide pentapeptide murein units (uncrosslinked, middle of chain) [periplasm] | several | - | EDO52253_1 or EDO53457_1 | -
Murein crosslinking transpeptidase 1A:(A2pm->D-ala) (periplasm) | Two linked disacharide pentapeptide murein units (uncrosslinked, middle of chain) -> D-Alanine + Two disacharide linked murein units, pentapeptide crosslinked tetrapeptide (A2pm->D-ala) (middle of chain) | periplasm | - | EDO53789_1 | -
Murein D,D-carboxypeptidase (murein5px4p) (periplasm) | H2O + Two disacharide linked murein units, pentapeptide crosslinked tetrapeptide (A2pm->D-ala) (middle of chain) -> D-Alanine + Two disacharide linked murein units, tetrapeptide corsslinked tetrapeptide (A2pm->D-ala) (middle of chain) | periplasm | 3.4.16.4 | EDO55839_1 | -
Murein crosslinking transpeptidase 1B:(A2pm->A2pm) (periplasm) | Two linked disacharide pentapeptide murein units (uncrosslinked, middle of chain) -> D-Alanyl-D-alanine + Two disacharide linked murein units, pentapeptide corsslinked tripeptide (A2pm->A2pm) (middle of chain) | periplasm | - | EDO53789_1 | -
Murein D,D-carboxypeptidase (murein5p5p) (periplasm) | H2O + Two linked disacharide pentapeptide murein units (uncrosslinked, middle of chain) -> D-Alanine + Two linked disacharide pentapeptide and tetrapeptide murein units (uncrosslinked, middle of chain) | periplasm | 3.4.16.4 | EDO55839_1 | -
Murein D,D-carboxypeptidase (murein5p4p) (periplasm) | H2O + Two linked disacharide pentapeptide and tetrapeptide murein units (uncrosslinked, middle of chain) -> D-Alanine + Two linked disacharide tetrapeptide murein units (uncrosslinked, middle of chain) | periplasm | 3.4.16.4 | EDO55839_1 | -
Murein L,D-carboxypeptidase (murein4p4p) (periplasm) | H2O + Two linked disacharide tetrapeptide murein units (uncrosslinked, middle of chain) -> D-Alanine + Two linked disacharide tetrapeptide and tripeptide murein units (uncrosslinked, middle of chain) | periplasm | 3.4.17.13 | - | -
Murein polymerizing transglycosylase 2 (three linked units) | Undecaprenyl-diphospho-N-acetylmuramoyl-(N-acetylglucosamine)-L-ala-D-glu-meso-2,6-diaminopimeloyl-D-ala-D-ala [cytosol] + Two linked disacharide pentapeptide murein units (uncrosslinked, middle of chain) [periplasm] -> H+ [cytosol] + Undecaprenyl diphosphate [cytosol] + Three linked disacharide pentapeptide murein units (uncrosslinked, middle of chain) [periplasm] | several | - | EDO54167_1 | -
Murein crosslinking transpeptidase 1A:(A2pm->D-ala) (periplasm) | Three linked disacharide pentapeptide murein units (uncrosslinked, middle of chain) -> 2 D-Alanine + Three disacharide linked murein units (pentapeptide crosslinked tetrapeptide (A2pm->D-ala) tetrapeptide corsslinked tetrapeptide (A2pm->D-ala)) (middle of chain) | periplasm | - | EDO53789_1 | -
Murein D,D-carboxypeptidase (murein5px4px4p) (periplasm) | H2O + Three disacharide linked murein units (pentapeptide crosslinked tetrapeptide (A2pm->D-ala) tetrapeptide corsslinked tetrapeptide (A2pm->D-ala)) (middle of chain) -> D-Alanine + Three disacharide linked murein units (tetrapeptide crosslinked tetrapeptide (A2pm->D-ala) & tetrapeptide corsslinked tetrapeptide (A2pm->D-ala)) (middle of chain) | periplasm | 3.4.16.4 | EDO55839_1 | -

Subsystem: Murein Biosynthesis